Model Exported from COBRA Toolbox (h-escoffier/MetabolicMediaLibrary): Lipoate metabolism
Organism: Homo sapiens
9 reactions and 4 genes.

1. Sterol Esterase, EC 3.1.1.13
   H2O + H+ + Lipoyllysine ⇌ L-Lysine + Lipoate  (cytoplasm)
   Evidence: PMID 2502979

2. RE1944, EC 2.7.7.63, 6.3.1.20
   ATP + Lipoate ⇌ Diphosphate + Lipoyl-Adenosine-5'-Monophosphate  (cytoplasm)
   Evidence: PMID 10103005

3. Lipoate-Protein Ligase, EC 2.7.7.63
   Apoa1 + Lipoyl-Adenosine-5'-Monophosphate → AMP + Protein N6-(Lipoyl)Lysine  (cytoplasm)
   Genes: LIPT1

4. Dihydrolipoyl Dehydrogenase, EC 1.8.1.4
   H+ + NADH + Protein N6-(Lipoyl)Lysine ⇌ NAD+ + Protein N6-(Dihydrolipoyl)Lysine  (cytoplasm)
   Genes: DLD

5. Dihydrolipoyl Dehydrogenase, EC 1.8.1.4
   H+ + NADH + Lipoate ⇌ NAD+ + Dihydrolipoamide  (cytoplasm)
   Genes: DLD

6. Lipoyl Synthase, EC 2.8.1.8, 2.3.1.181
   2 H+ + 2 3'-Phosphoadenylyl Sulfate + 2 S-Adenosyl-L-Methionine + Octanoyl-ACP → 2 Adenosine 3,5-Bismonophosphate + 2 L-Methionine + 2 5'-Deoxyadenosine + Lipoyl-[ACP]  (cytoplasm)
   Genes: LIAS or LIPT2

7. Lipoyl (Octanoyl) Transferase, EC 2.3.1.181
   Apoa1 + Lipoyl-[ACP] → Acyl Carrier Protein + Protein N6-(Lipoyl)Lysine  (cytoplasm)
   Genes: LIPT2

8. Lipoyl (Octanoyl) Transferase, EC 2.3.1.181
   Octanoyl-ACP + Apoa1 → Acyl Carrier Protein + Protein N6-(Octanoyl)Lysine  (cytoplasm)
   Genes: LIPT2

9. Lipoyl Synthase, EC 2.8.1.8
   2 H+ + 2 3'-Phosphoadenylyl Sulfate + 2 S-Adenosyl-L-Methionine + Protein N6-(Octanoyl)Lysine → 2 Adenosine 3,5-Bismonophosphate + 2 L-Methionine + Protein N6-(Lipoyl)Lysine + 2 5'-Deoxyadenosine  (cytoplasm)
   Genes: LIAS